One subsystem of Fischerella-sp-NIES-3754 (paromita98/RECONSTRUCTION-OF-GENOME-SCALE-METABOLIC-MODEL), a genome-scale metabolic model of an organism or community that the file does not name: 4 reactions.

1. lithocholate dehydrogenase, EC 1.1.1.392
   NADP + Lithocholate ⇌ H+ + NADPH + 3-Oxo-5beta-cholanate  (cytosol)

2. 3beta-hydroxycholanate 3-dehydrogenase (NADP+) forming isoLCA, EC 1.1.1.393
   NADP + Isolithocholate ⇌ H+ + NADPH + 3-Oxo-5beta-cholanate  (cytosol)

3. 3alpha-hydroxycholanate dehydrogenase (NADP+) utilizing DCA, EC 1.1.1.392
   NADP + Deoxycholate ⇌ H+ + NADPH + (5beta,12alpha)-12-hydroxy-3-oxocholan-24-oate  (cytosol)

4. 3beta-hydroxycholanate 3-dehydrogenase (NADP+) forming isoDCA, EC 1.1.1.393
   NADP + 3beta,12alpha-dihydroxy-5beta-cholan-24-oate ⇌ H+ + NADPH + (5beta,12alpha)-12-hydroxy-3-oxocholan-24-oate  (cytosol)

Subsystem: iso-bile acids biosynthesis II